A KEGG organism pathway
Organism: Bartonella sp. Raccoon60 (Prokaryotes > Bacteria > Alphaproteobacteria > Bartonella)
Projected from a reference pathway through KEGG orthologs, so not all of it need apply to this organism.

Reaction sequence 1 (genes listed for only part of it):
Step 1: L-Methionine => S-Adenosyl-L-methionine. Orthophosphate + Diphosphate + S-Adenosyl-L-methionine <=> ATP + L-Methionine + H2O (R00177, EC 2.5.1.6). Catalysed by S-adenosylmethionine synthetase: Bra60_000320.
Step 2: S-Adenosyl-L-methionine => S-Adenosyl-L-homocysteine. Reaction R04858. No gene is listed for this step.
Step 3: S-Adenosyl-L-homocysteine => L-Homocysteine. S-Adenosyl-L-homocysteine + H2O <=> Adenosine + L-Homocysteine (R00192, EC 3.13.2.1). Catalysed by adenosylhomocysteinase: Bra60_013740.
Step 4: L-Serine + L-Homocysteine => L-Cystathionine. Reaction R01290. No gene is listed for this step.

Further reactions:
5'-Methylthioadenosine => S-Methyl-5-thio-D-ribose 1-phosphate. 5'-Methylthioadenosine + Orthophosphate <=> Adenine + S-Methyl-5-thio-D-ribose 1-phosphate (R01402, EC 2.4.2.28). Catalysed by purine-nucleoside/S-methyl-5'-thioadenosine phosphorylase / adenosine deaminase: Bra60_010110.
L-Aspartate => 4-Phospho-L-aspartate. ATP + L-Aspartate <=> ADP + 4-Phospho-L-aspartate (R00480, EC 2.7.2.4). Catalysed by aspartate kinase: Bra60_002380.
4-Phospho-L-aspartate => L-Aspartate 4-semialdehyde. L-Aspartate 4-semialdehyde + Orthophosphate + NADP+ <=> 4-Phospho-L-aspartate + NADPH + H+ (R02291, EC 1.2.1.11). Catalysed by aspartate-semialdehyde dehydrogenase: Bra60_008510.
2-Oxobutanoate <=> (S)-2-Aminobutanoate. (S)-2-Aminobutanoate + 2-Oxoglutarate <=> 2-Oxobutanoate + L-Glutamate (R10991, EC 2.6.1.42). Catalysed by branched-chain amino acid aminotransferase: Bra60_007050.
(S)-2-Aminobutanoate => gamma-L-Glutamyl-L-2-aminobutyrate. ATP + L-Glutamate + (S)-2-Aminobutanoate <=> ADP + Orthophosphate + gamma-L-Glutamyl-L-2-aminobutyrate (R10993, EC 6.3.2.2). Catalysed by glutamate---cysteine ligase: Bra60_001170.
3-Sulfino-L-alanine => 3-Sulfinylpyruvate. 3-Sulfino-L-alanine + 2-Oxoglutarate <=> 3-Sulfinylpyruvate + L-Glutamate (R02619, EC 2.6.1.1). Catalysed by aspartate aminotransferase: Bra60_009950.
L-Cysteine <=> Mercaptopyruvate. L-Cysteine + 2-Oxoglutarate <=> Mercaptopyruvate + Glutamate (R00896, EC 2.6.1.1). Catalysed by aspartate aminotransferase: Bra60_009950.
L-Cysteate <=> 3-Sulfopyruvate. L-Cysteate + 2-Oxoglutarate <=> 3-Sulfopyruvate + L-Glutamate (R02433, EC 2.6.1.1). Catalysed by aspartate aminotransferase: Bra60_009950.
L-Serine => Dehydroalanine. L-Serine <=> Dehydroalanine + H2O (R00590, EC 4.3.1.17). Catalysed by L-serine dehydratase: Bra60_004650.
(2R)-3-Sulfolactate <=> 3-Sulfopyruvate. (2R)-3-Sulfolactate + NAD+ <=> 3-Sulfopyruvate + NADH + H+ (R07136, EC 1.1.1.37). Catalysed by malate dehydrogenase: Bra60_013350.

The pathway described above: Cysteine and methionine metabolism - Bartonella sp. Raccoon60
KEGG pathway barr00270
Class: Metabolism > Amino acid metabolism

Cysteine and methionine are sulfur-containing amino acids. Cysteine is synthesized from serine through different pathways in different organism groups. In bacteria and plants, cysteine is converted from serine (via acetylserine) by transfer of hydrogen sulfide. In animals, methionine-derived homocysteine is used as sulfur source and its condensation product with serine (cystathionine) is converted to cysteine. Cysteine is metabolized to pyruvate in multiple routes. Methionine is an essential amino acid, which animals cannot synthesize. In bacteria and plants, methionine is synthesized from aspartate. S-Adenosylmethionine (SAM), synthesized from methionine and ATP, is a methyl group donor in many important transfer reactions including DNA methylation for regulation of gene expression. SAM may also be used to regenerate methionine in the methionine salvage pathway.
